Lysine degradation in an organism or community that the file does not name
Subsystem of Brucella_SEED_model (jotech/gapseq), a genome-scale metabolic model of an organism or community that the file does not name. It holds 10 reactions and 9 genes.
The model file names no subsystems; reactions are grouped by the subsystem or pathway that their identifiers have in BiGG, VMH, KEGG or MetaCyc, so a group may be only a fragment of its pathway.

1. L-3-Aminobutyryl-CoA ammonia-lyase (rxn02170_c0), EC 4.3.1.14
   L-3-Aminobutyryl-CoA ⇌ NH3 + H+ + Crotonyl-CoA  (cytosol_0)
   Genes: fig|6666666.289771.peg.5378

2. Butanoyl-CoA:(acceptor) 2,3-oxidoreductase (rxn00868_c0), EC 1.3.1.44, 1.3.8.1
   NADH + H+ + Crotonyl-CoA → NAD + Butyryl-CoA  (cytosol_0)
   Genes: fig|6666666.289771.peg.4646

3. 6-Amino-2-oxohexanoate cyclation (rxn02916_c0)
   2-Oxo-6-aminocaproate → H2O + H+ + delta1-Piperideine-2-carboxylate  (cytosol_0)
   Genes: unknown gene

4. rxn06515 (rxn06515_c0), EC 2.1.1.43, 2.1.1.59, 2.1.1.60
   S-Adenosyl-L-methionine + Protein lysine ⇌ S-Adenosyl-homocysteine + H+ + Protein N6-methyl-L-lysine  (cytosol_0)
   Genes: fig|6666666.289771.peg.2554

5. S-Adenosyl-L-methionine:cytochrome-c-L-lysine N6-methyltransferase (rxn06805_c0), EC 2.1.1.43, 2.1.1.59, 2.1.1.60
   S-Adenosyl-L-methionine + Protein N6,N6-dimethyl-L-lysine ⇌ S-Adenosyl-homocysteine + Protein N6,N6,N6-trimethyl-L-lysine  (cytosol_0)
   Genes: fig|6666666.289771.peg.2554

6. S-Adenosyl-L-methionine:cytochrome-c-L-lysine N6-methyltransferase (rxn06804_c0), EC 2.1.1.43, 2.1.1.59, 2.1.1.60
   S-Adenosyl-L-methionine + Protein N6-methyl-L-lysine ⇌ S-Adenosyl-homocysteine + H+ + Protein N6,N6-dimethyl-L-lysine  (cytosol_0)
   Genes: fig|6666666.289771.peg.2554

7. N2 D 1 carboxylethyl L lysine NADP plus oxidoreductase L lysine forming (rxn00314_c0), EC 1.5.1.16
   H2O + NADP + Lysopine ⇌ NADPH + Pyruvate + L-Lysine + H+  (cytosol_0)
   Genes: fig|6666666.289771.peg.3815 or fig|6666666.289771.peg.5085

8. lysine racemase (rxn00320_c0), EC 5.1.1.5, 5.1.1.9
   L-Lysine ⇌ D-Lysine  (cytosol_0)
   Genes: fig|6666666.289771.peg.3801 or fig|6666666.289771.peg.4233

9. D-2,6-Diaminohexanoic acid 5,6-aminomutase (rxn02045_c0), EC 5.4.3.4
   D-Lysine ⇌ 2,5-Diaminohexanoate  (cytosol_0)
   Genes: fig|6666666.289771.peg.3033

10. N6-(L-1,3-Dicarboxypropyl)-L-lysine:NAD+ oxidoreductase (rxn01662_c0), EC 1.5.1.9
   H2O + NAD + Saccharopine ⇌ NADH + L-Glutamate + H+ + 2-Aminoadipate 6-semialdehyde  (cytosol_0)
   Genes: fig|6666666.289771.peg.4087